miBC2022_Adlercreutzia_murintestinalis_DSM112345-draft (thh32/MiMiC2): UDP-N-acetyl-D-glucosamine biosynthesis I
Organism: an organism or community that the file does not name
9 reactions and 3 genes.

- D-glucose-6-phosphate <=> D-fructose-6-phosphate in the cytosol. D-glucose-6-phosphate aldose-ketose-isomerase (EC 5.3.1.9), no gene assigned.
- L-Glutamine + D-fructose-6-phosphate <=> L-Glutamate + D-Glucosamine phosphate in the cytosol. L-glutamine:D-fructose-6-phosphate isomerase (deaminating) (EC 2.6.1.16, 5.3.1.19), encoded by NODE_3_length_125687_cov_15.087445_76749_78602.
- L-Glutamine + 6-O-phosphonato-beta-D-fructofuranose <=> L-Glutamate + D-Glucosamine phosphate in the cytosol. L-glutamine:D-fructose-6-phosphate isomerase (deaminating) (EC 2.6.1.16, 5.3.1.19), encoded by NODE_3_length_125687_cov_15.087445_76749_78602.
- D-Glucosamine1-phosphate <=> D-Glucosamine phosphate in the cytosol. D-Glucosamine 1-phosphate 1,6-phosphomutase (EC 5.4.2.10), encoded by NODE_8_length_92027_cov_14.737673_45792_44467.
- beta-D-Glucose 6-phosphate <=> D-fructose-6-phosphate in the cytosol. beta-D-Glucose 6-phosphate ketol-isomerase (EC 5.3.1.9), no gene assigned.
- D-glucose-6-phosphate <=> beta-D-Glucose 6-phosphate in the cytosol. alpha-D-Glucose 6-phosphate ketol-isomerase (EC 5.3.1.9), no gene assigned.
- Acetyl-CoA + D-Glucosamine1-phosphate => H+ + CoA + N-Acetyl-D-glucosamine1-phosphate in the cytosol. Acetyl-CoA:D-glucosamine-1-phosphate N-acetyltransferase (EC 2.3.1.157), encoded by NODE_9_length_89187_cov_16.602491_23265_24638.
- UTP + N-Acetyl-D-glucosamine1-phosphate <=> PPi + UDP-N-acetylglucosamine in the cytosol. UTP:N-acetyl-alpha-D-glucosamine-1-phosphate uridylyltransferase (EC 2.7.7.23), encoded by NODE_9_length_89187_cov_16.602491_23265_24638.
- 6-O-phosphonato-alpha-D-glucopyranose <=> 6-O-phosphonato-beta-D-fructofuranose in the cytosol. alpha-D-Glucose 6-phosphate ketol-isomerase (EC 5.3.1.9), no gene assigned.